# Inositol phosphate metabolism - Methanosphaera sp. BMS
KEGG pathway metb00562
Organism: Methanosphaera sp. BMS (Prokaryotes > Archaea > Methanobacteriota > Methanosphaera)
Derived from the reference map by orthology, which does not show that the pathway is active here.
Only part of this genome's gene assignments is listed here.
Class: Metabolism > Carbohydrate metabolism

Reactions:
1D-myo-Inositol 3-phosphate => myo-Inositol. 1D-myo-Inositol 3-phosphate + H2O <=> myo-Inositol + Orthophosphate (R01187, EC 3.1.3.25). Catalysed by myo-inositol-1(or 4)-monophosphatase: AW729_08885.
Inositol 1-phosphate => myo-Inositol. Inositol 1-phosphate + H2O <=> myo-Inositol + Orthophosphate (R01185, EC 3.1.3.25). Catalysed by myo-inositol-1(or 4)-monophosphatase: AW729_08885.
Glycerone phosphate => D-Glyceraldehyde 3-phosphate. D-Glyceraldehyde 3-phosphate <=> Glycerone phosphate (R01015, EC 5.3.1.1). Catalysed by triosephosphate isomerase (TIM): AW729_08600.
myo-Inositol 4-phosphate => myo-Inositol. myo-Inositol 4-phosphate + H2O <=> myo-Inositol + Orthophosphate (R01186, EC 3.1.3.25). Catalysed by myo-inositol-1(or 4)-monophosphatase: AW729_08885.
D-Glucose 6-phosphate <=> 1D-myo-Inositol 3-phosphate (R07324, EC 5.5.1.4). Catalysed by myo-inositol-1-phosphate synthase: AW729_09950.
